# Carbon metabolism - Streptococcus suis P1/7 (serotype 2)
KEGG pathway ssi01200
Organism: Streptococcus suis P1/7 (serotype 2) (Prokaryotes > Bacteria > Bacilli > Streptococcus)
Derived from the reference map by orthology, which does not show that the pathway is active here.
Class: Pathway map

Carbon metabolism is the most basic aspect of life. This map presents an overall view of central carbon metabolism, where the number of carbons is shown for each compound denoted by a circle, excluding a cofactor (CoA, CoM, THF, or THMPT) that is replaced by an asterisk. The map contains carbon utilization pathways of glycolysis (map00010), pentose phosphate pathway (map00030), and citrate cycle (map00020), and six known carbon fixation pathways (map00710 and map00720) as well as some pathways of methane metabolism (map00680). The six carbon fixation pathways are: (1) reductive pentose phosphate cycle (Calvin cycle) in plants and cyanobacteria that perform oxygenic photosynthesis, (2) reductive citrate cycle in photosynthetic green sulfur bacteria and some chemolithoautotrophs, (3) 3-hydroxypropionate bi-cycle in photosynthetic green nonsulfur bacteria, two variants of 4-hydroxybutyrate pathways in Crenarchaeota called (4) hydroxypropionate-hydroxybutyrate cycle and (5) dicarboxylate-hydroxybutyrate cycle, and (6) reductive acetyl-CoA pathway in methanogenic bacteria.

Pentose phosphate pathway (Pentose phosphate cycle) (module M00004, complete in this genome):
Step 1: beta-D-Glucose 6-phosphate => D-Glucono-1,5-lactone 6-phosphate. beta-D-Glucose 6-phosphate + NADP+ <=> D-Glucono-1,5-lactone 6-phosphate + NADPH + H+ (R02736, EC 1.1.1.363, 1.1.1.49). Catalysed by glucose-6-phosphate 1-dehydrogenase: zwf (SSU1025). Alternatively: beta-D-Glucose 6-phosphate + NAD+ <=> D-Glucono-1,5-lactone 6-phosphate + NADH + H+ (R10907, EC 1.1.1.363). Catalysed by glucose-6-phosphate 1-dehydrogenase: zwf.
Step 2: D-Glucono-1,5-lactone 6-phosphate => 6-Phospho-D-gluconate. D-Glucono-1,5-lactone 6-phosphate + H2O <=> 6-Phospho-D-gluconate (R02035, EC 3.1.1.31). Catalysed by 6-phosphogluconolactonase: SSU1315.
Step 3: 6-Phospho-D-gluconate => D-Ribulose 5-phosphate. 6-Phospho-D-gluconate + NADP+ <=> D-Ribulose 5-phosphate + CO2 + NADPH + H+ (R01528, EC 1.1.1.44). Catalysed by 6-phosphogluconate dehydrogenase: gnd (SSU1541). Alternatively: 6-Phospho-D-gluconate + NAD+ <=> D-Ribulose 5-phosphate + CO2 + NADH + H+ (R10221, EC 1.1.1.343). Catalysed by 6-phosphogluconate dehydrogenase: gnd.
Step 4: D-Ribulose 5-phosphate <=> D-Xylulose 5-phosphate (R01529, EC 5.1.3.1). Catalysed by ribulose-phosphate 3-epimerase: rpe (SSU1785).
Step 5: From the product of step 3: D-Ribulose 5-phosphate <=> D-Ribose 5-phosphate. D-Ribose 5-phosphate <=> D-Ribulose 5-phosphate (R01056, EC 5.3.1.6). Catalysed by ribose 5-phosphate isomerase A: rpiA (SSU1270).
Step 6: D-Ribose 5-phosphate + D-Xylulose 5-phosphate <=> Sedoheptulose 7-phosphate + D-Glyceraldehyde 3-phosphate. Sedoheptulose 7-phosphate + D-Glyceraldehyde 3-phosphate <=> D-Ribose 5-phosphate + D-Xylulose 5-phosphate (R01641, EC 2.2.1.1). Catalysed by transketolase: SSU0181, SSU0182, tkt (SSU1839).
Step 7: Sedoheptulose 7-phosphate + D-Glyceraldehyde 3-phosphate <=> D-Erythrose 4-phosphate + D-Fructose 6-phosphate (R08575, EC 2.2.1.2). Catalysed by transaldolase: fsaA (SSU0668).
Step 8: D-Erythrose 4-phosphate + D-Xylulose 5-phosphate <=> D-Fructose 6-phosphate + D-Glyceraldehyde 3-phosphate. D-Fructose 6-phosphate + D-Glyceraldehyde 3-phosphate <=> D-Erythrose 4-phosphate + D-Xylulose 5-phosphate (R01067, EC 2.2.1.1). Catalysed by transketolase: SSU0181, SSU0182, tkt.
Step 9: D-Fructose 6-phosphate <=> alpha-D-Glucose 6-phosphate. alpha-D-Glucose 6-phosphate <=> D-Fructose 6-phosphate (R13199, EC 5.3.1.9). Catalysed by glucose-6-phosphate isomerase: pgi (SSU1836).
Step 10: alpha-D-Glucose 6-phosphate <=> beta-D-Glucose 6-phosphate (R02739, EC 5.3.1.9). Catalysed by glucose-6-phosphate isomerase: pgi.

Glycolysis (Embden-Meyerhof pathway), glucose => pyruvate (module M00001, complete in this genome):
Step 1: alpha-D-Glucose => alpha-D-Glucose 6-phosphate. ATP + alpha-D-Glucose <=> ADP + alpha-D-Glucose 6-phosphate (R01786, EC 2.7.1.2). Catalysed by glucokinase: glkA (SSU0775).
Step 2: alpha-D-Glucose 6-phosphate <=> D-Fructose 6-phosphate. Reaction R13199 (pgi), as in step 9 of module M00004.
Step 3: D-Fructose 6-phosphate => D-Fructose 1,6-bisphosphate. ATP + D-Fructose 6-phosphate <=> ADP + D-Fructose 1,6-bisphosphate (R00756, EC 2.7.1.11). Catalysed by 6-phosphofructokinase 1: pfk (SSU0494).
Step 4: D-Fructose 1,6-bisphosphate <=> Glycerone phosphate + D-Glyceraldehyde 3-phosphate (R01068, EC 4.1.2.13). Catalysed by fructose-bisphosphate aldolase, class II: fba (SSU0312).
Step 5: Glycerone phosphate <=> D-Glyceraldehyde 3-phosphate. D-Glyceraldehyde 3-phosphate <=> Glycerone phosphate (R01015, EC 5.3.1.1). Catalysed by triosephosphate isomerase (TIM): tpi (SSU0483).
Step 6: D-Glyceraldehyde 3-phosphate <=> 3-Phospho-D-glyceroyl phosphate. D-Glyceraldehyde 3-phosphate + Orthophosphate + NAD+ <=> 3-Phospho-D-glyceroyl phosphate + NADH + H+ (R01061, EC 1.2.1.12). Catalysed by glyceraldehyde 3-phosphate dehydrogenase (phosphorylating): plr (SSU0153).
Step 7: 3-Phospho-D-glyceroyl phosphate <=> 3-Phospho-D-glycerate. ATP + 3-Phospho-D-glycerate <=> ADP + 3-Phospho-D-glyceroyl phosphate (R01512, EC 2.7.2.3). Catalysed by phosphoglycerate kinase: pgk (SSU0154).
Step 8: 3-Phospho-D-glycerate <=> 2-Phospho-D-glycerate. 2-Phospho-D-glycerate <=> 3-Phospho-D-glycerate (R01518, EC 5.4.2.11). Catalysed by 2,3-bisphosphoglycerate-dependent phosphoglycerate mutase: gpmA (SSU1451).
Step 9: 2-Phospho-D-glycerate <=> Phosphoenolpyruvate. 2-Phospho-D-glycerate <=> Phosphoenolpyruvate + H2O (R00658, EC 4.2.1.11). Catalysed by enolase 1/2/3: eno (SSU1320).
Step 10: Phosphoenolpyruvate => Pyruvate. ATP + Pyruvate <=> ADP + Phosphoenolpyruvate (R00200, EC 2.7.1.40). Catalysed by pyruvate kinase: pyk (SSU0495).

Serine biosynthesis, glycerate-3P => serine (module M00020, complete in this genome):
Step 1: 3-Phospho-D-glycerate => 3-Phosphonooxypyruvate. 3-Phospho-D-glycerate + NAD+ <=> 3-Phosphonooxypyruvate + NADH + H+ (R01513, EC 1.1.1.95). Catalysed by D-3-phosphoglycerate dehydrogenase / 2-oxoglutarate reductase: SSU0623.
Step 2: 3-Phosphonooxypyruvate => O-Phospho-L-serine. O-Phospho-L-serine + 2-Oxoglutarate <=> 3-Phosphonooxypyruvate + L-Glutamate (R04173, EC 2.6.1.52). Catalysed by phosphoserine aminotransferase: serC (SSU0621).
Step 3: O-Phospho-L-serine => L-Serine. O-Phospho-L-serine + H2O <=> L-Serine + Orthophosphate (R00582, EC 3.1.3.3). Catalysed by phosphoserine phosphatase: SSU1325.

Citrate cycle, first carbon oxidation, oxaloacetate => 2-oxoglutarate (module M00010, complete in this genome):
Step 1: Oxaloacetate + Acetyl-CoA <=> Citrate. Citrate + CoA <=> Acetyl-CoA + H2O + Oxaloacetate (R00351, EC 2.3.3.1, 2.3.3.5). Catalysed by citrate synthase: citZ (SSU1041).
Step 2: Citrate => Isocitrate. Citrate <=> cis-Aconitate + H2O (R01325, EC 4.2.1.3). Catalysed by aconitate hydratase: acnA (SSU1042). Then: Isocitrate <=> cis-Aconitate + H2O (R01900, EC 4.2.1.3). Catalysed by aconitate hydratase: acnA. Alternatively: Citrate <=> Isocitrate (R01324, EC 4.2.1.3). Catalysed by aconitate hydratase: acnA.
Step 3: Isocitrate => 2-Oxoglutarate. Isocitrate + NADP+ <=> Oxalosuccinate + NADPH + H+ (R01899, EC 1.1.1.42). Catalysed by isocitrate dehydrogenase: icd (SSU1040). Then: Oxalosuccinate <=> 2-Oxoglutarate + CO2 (R00268, EC 1.1.1.42). Catalysed by isocitrate dehydrogenase: icd. Alternatively: Isocitrate + NADP+ <=> 2-Oxoglutarate + CO2 + NADPH + H+ (R00267, EC 1.1.1.42). Catalysed by isocitrate dehydrogenase: icd.

Cysteine biosynthesis, serine => cysteine (module M00021, complete in this genome):
Step 1: L-Serine => O-Acetyl-L-serine. L-Serine + Acetyl-CoA <=> O-Acetyl-L-serine + CoA (R00586, EC 2.3.1.30). Catalysed by serine O-acetyltransferase: cysE (SSU1720).
Step 2: O-Acetyl-L-serine + Hydrogen sulfide => L-Cysteine. O-Acetyl-L-serine + Hydrogen sulfide <=> L-Cysteine + Acetate (R00897, EC 2.5.1.47). Catalysed by cysteine synthase: cysM (SSU0391).

Phosphate acetyltransferase-acetate kinase pathway, acetyl-CoA => acetate (module M00579, complete in this genome):
Step 1: Acetyl-CoA <=> Acetyl phosphate. Acetyl-CoA + Orthophosphate <=> CoA + Acetyl phosphate (R00230, EC 2.3.1.8). Catalysed by phosphate acetyltransferase: pta (SSU0913).
Step 2: Acetyl phosphate <=> Acetate. ATP + Acetate <=> ADP + Acetyl phosphate (R00315, EC 2.7.2.1). Catalysed by acetate kinase: ackA (SSU0134).

Semi-phosphorylative Entner-Doudoroff pathway, gluconate => glycerate-3P (module M00308, partly present):
Step 1: D-Gluconic acid => 2-Dehydro-3-deoxy-D-gluconate. Reaction R01538. No gene is listed for this step.
Step 2: 2-Dehydro-3-deoxy-D-gluconate => 2-Dehydro-3-deoxy-6-phospho-D-gluconate. ATP + 2-Dehydro-3-deoxy-D-gluconate <=> ADP + 2-Dehydro-3-deoxy-6-phospho-D-gluconate (R01541, EC 2.7.1.45). Catalysed by 2-dehydro-3-deoxygluconokinase: SSU1007, SSU1062.
Step 3: 2-Dehydro-3-deoxy-6-phospho-D-gluconate <=> D-Glyceraldehyde 3-phosphate + Pyruvate (R05605, EC 4.1.2.14). Catalysed by 2-dehydro-3-deoxyphosphogluconate aldolase / (4S)-4-hydroxy-2-oxoglutarate aldolase: dgoA (SSU1004), kgdA (SSU1061).
Step 4: D-Glyceraldehyde 3-phosphate <=> 3-Phospho-D-glyceroyl phosphate. Reaction R01061 (plr), as in step 6 of module M00001.
Step 5: 3-Phospho-D-glyceroyl phosphate <=> 3-Phospho-D-glycerate. Reaction R01512 (pgk), as in step 7 of module M00001.

Further reactions:
Acetyl-CoA => Malonyl-CoA. ATP + Acetyl-CoA + HCO3- <=> ADP + Orthophosphate + Malonyl-CoA (R00742, EC 6.4.1.2). Catalysed by acetyl-CoA carboxylase, biotin carboxylase subunit: accC (SSU1599); acetyl-CoA carboxylase carboxyl transferase subunit alpha: accA (SSU1597); acetyl-CoA carboxylase carboxyl transferase subunit beta: accD (SSU1598); acetyl-CoA carboxylase biotin carboxyl carrier protein: fabE (SSU1601).
Acetoacetyl-CoA <=> Acetyl-CoA. 2 Acetyl-CoA <=> CoA + Acetoacetyl-CoA (R00238, EC 2.3.1.9). Catalysed by acetyl-CoA C-acetyltransferase: atoB (SSU1452).
Phosphoenolpyruvate => Oxaloacetate. Orthophosphate + Oxaloacetate <=> H2O + Phosphoenolpyruvate + CO2 (R00345, EC 4.1.1.31). Catalysed by phosphoenolpyruvate carboxylase: ppc (SSU0479).
D-Erythrose 4-phosphate + Glycerone phosphate => Sedoheptulose 1,7-bisphosphate. Sedoheptulose 1,7-bisphosphate <=> Glycerone phosphate + D-Erythrose 4-phosphate (R01829, EC 4.1.2.13). Catalysed by fructose-bisphosphate aldolase, class II: fba.
Glycine => L-Serine. 5,10-Methylenetetrahydrofolate + Glycine + H2O <=> Tetrahydrofolate + L-Serine (R00945, EC 2.1.2.1). Catalysed by glycine hydroxymethyltransferase: glyA (SSU0794).
Glycine => Ammonia. Glycine + Tetrahydrofolate + NAD+ <=> 5,10-Methylenetetrahydrofolate + Ammonia + CO2 + NADH + H+ (R01221, EC 1.4.1.27). Catalysed by dihydrolipoyl dehydrogenase: acoL (SSU1634).
Formate + Tetrahydrofolate => 10-Formyltetrahydrofolate. Tetrahydrofolate + Formate + ATP <=> ADP + Orthophosphate + 10-Formyltetrahydrofolate (R00943, EC 6.3.4.3). Catalysed by formate--tetrahydrofolate ligase: fhs (SSU0648).
10-Formyltetrahydrofolate => 5,10-Methenyltetrahydrofolate. 5,10-Methenyltetrahydrofolate + H2O <=> 10-Formyltetrahydrofolate + H+ (R01655, EC 3.5.4.9). Catalysed by methylenetetrahydrofolate dehydrogenase (NADP+) / methenyltetrahydrofolate cyclohydrolase: folD (SSU0448).
5,10-Methenyltetrahydrofolate => 5,10-Methylenetetrahydrofolate. 5,10-Methylenetetrahydrofolate + NADP+ <=> 5,10-Methenyltetrahydrofolate + NADPH (R01220, EC 1.5.1.5). Catalysed by methylenetetrahydrofolate dehydrogenase (NADP+) / methenyltetrahydrofolate cyclohydrolase: folD.
5,10-Methylenetetrahydrofolate => 5-Methyltetrahydrofolate. 5-Methyltetrahydrofolate + NAD+ <=> 5,10-Methylenetetrahydrofolate + NADH + H+ (R07168, EC 1.5.1.54). Catalysed by methylenetetrahydrofolate reductase (NADH): metF (SSU1580).
Dihydrolipoylprotein => Lipoylprotein. Dihydrolipoylprotein + NAD+ <=> Lipoylprotein + NADH + H+ (R03815, EC 1.8.1.4). Catalysed by dihydrolipoyl dehydrogenase: acoL.
D-Ribose 5-phosphate <=> 5-Phospho-alpha-D-ribose 1-diphosphate. ATP + D-Ribose 5-phosphate <=> AMP + 5-Phospho-alpha-D-ribose 1-diphosphate (R01049, EC 2.7.6.1). Catalysed by ribose-phosphate pyrophosphokinase: prsA1 (SSU0021), prsA2 (SSU0918).
(Z)-But-2-ene-1,2,3-tricarboxylate <=> (2S,3R)-3-Hydroxybutane-1,2,3-tricarboxylate. (2S,3R)-3-Hydroxybutane-1,2,3-tricarboxylate <=> (Z)-But-2-ene-1,2,3-tricarboxylate + H2O (R04425, EC 4.2.1.99). Catalysed by aconitate hydratase A / 2-methylisocitrate dehydratase: acnA.
Pyruvate => Acetyl-CoA. Pyruvate + CoA + NAD+ <=> Acetyl-CoA + CO2 + NADH + H+ (R00209, EC 1.2.1.104). Catalysed by pyruvate dehydrogenase E1 component subunit alpha: pdhA (SSU1637); pyruvate dehydrogenase E1 component subunit beta: pdhB (SSU1636); dihydrolipoyl dehydrogenase: acoL; pyruvate dehydrogenase E2 component (dihydrolipoyllysine-residue acetyltransferase): pdhC (SSU1635).
2-Oxoglutarate => Succinyl-CoA. 2-Oxoglutarate + CoA + NAD+ <=> Succinyl-CoA + CO2 + NADH + H+ (R08549, EC 1.2.1.105). Catalysed by dihydrolipoyl dehydrogenase: acoL.
alpha-D-Glucose 6-phosphate <=> beta-D-Fructose 6-phosphate (R02740, EC 5.3.1.9). Catalysed by glucose-6-phosphate isomerase: pgi.
L-Serine => Ammonia + Pyruvate. L-Serine <=> Pyruvate + Ammonia (R00220, EC 4.3.1.17, 4.3.1.19). Catalysed by L-serine dehydratase: sdhB (SSU1948), sdhA (SSU1949); threonine dehydratase: ilvA (SSU1679).
Ammonia => Carbamoyl phosphate. ATP + Ammonia + HCO3- <=> ADP + Carbamoyl phosphate + H2O (R00150, EC 2.7.2.2). Catalysed by carbamate kinase: arcC (SSU0583).

Modules complete in this genome:
Serine biosynthesis, glycerate-3P => serine (M00020)
Cysteine biosynthesis, serine => cysteine (M00021)
Citrate cycle, first carbon oxidation, oxaloacetate => 2-oxoglutarate (M00010)
Glycolysis, core module involving three-carbon compounds (M00002)
Pentose phosphate pathway (Pentose phosphate cycle) (M00004)
PRPP biosynthesis, ribose-5P => PRPP (M00005)
Pentose phosphate pathway, oxidative phase, glucose-6P => ribulose-5P (M00006)
Glycolysis (Embden-Meyerhof pathway), glucose => pyruvate (M00001)
Pentose phosphate pathway, non-oxidative phase, fructose-6P => ribose-5P (M00007)
Phosphate acetyltransferase-acetate kinase pathway, acetyl-CoA => acetate (M00579)
Pyruvate oxidation, pyruvate => acetyl-CoA (M00307)
